One subsystem of AGORA2 Escherichia coli 2762100, a genome-scale metabolic model of Escherichia coli 2762100, version 2.01: 1153 reactions (part 3 of 6).

378. Cyanate diffusion extracellular to periplasm
   Cyanate [extracellular space] <-> Cyanate [periplasm]

379. Cyanate transport via proton symport, periplasmatic
   Cyanate [periplasm] + proton [periplasm] -> Cyanate [cytosol] + proton [cytosol]

380. Cytidine diffusion extracellular to periplasm
   Cytidine [extracellular space] <-> Cytidine [periplasm]

381. cytidine transport in via proton symport, periplasmatic
   Cytidine [periplasm] + proton [periplasm] -> Cytidine [cytosol] + proton [cytosol]

382. Cytidine Transport in via Sodium Symport, periplasmatic
   Cytidine [periplasm] + Sodium [periplasm] -> Cytidine [cytosol] + Sodium [cytosol]

383. Clonazepam diffusion extracellular to periplasm
   Clonazepam [extracellular space] <-> Clonazepam [periplasm]

384. Deaminated Amiodarone Glucuronide (M14) diffusion extracellular to periplasm
   Deaminated Amiodarone Glucuronide (M14) [extracellular space] <-> Deaminated Amiodarone Glucuronide (M14) [periplasm]

385. Glucuronate transport in via proton symport Deaminated Amiodarone Glucuronide (M14), periplasmatic
   Deaminated Amiodarone Glucuronide (M14) [periplasm] + proton [periplasm] -> Deaminated Amiodarone Glucuronide (M14) [cytosol] + proton [cytosol]

386. beta-glucuronidase reaction product export Deaminated Amiodarone (M5), periplasmatic
   Deaminated Amiodarone (M5) [cytosol] -> Deaminated Amiodarone (M5) [periplasm]

387. Deaminated Amiodarone (M5) diffusion extracellular to periplasm
   Deaminated Amiodarone (M5) [extracellular space] <-> Deaminated Amiodarone (M5) [periplasm]

388. 2-deoxyadenosine diffusion extracellular to periplasm
   2-deoxyadenosine [extracellular space] <-> 2-deoxyadenosine [periplasm]

389. deoxyadenosine transport in via proton symport reversible, periplasmatic
   2-deoxyadenosine [periplasm] + proton [periplasm] <-> 2-deoxyadenosine [cytosol] + proton [cytosol]

390. Diclofenac Acyl Glucuronide diffusion extracellular to periplasm
   Diclofenac Acyl Glucuronide [extracellular space] <-> Diclofenac Acyl Glucuronide [periplasm]

391. Glucuronate transport in via proton symport Diclofenac Acyl Glucuronide, periplasmatic
   Diclofenac Acyl Glucuronide [periplasm] + proton [periplasm] -> Diclofenac Acyl Glucuronide [cytosol] + proton [cytosol]

392. beta-glucuronidase reaction product export Diclofenac, periplasmatic
   Diclofenac [cytosol] -> Diclofenac [periplasm]

393. Diclofenac diffusion extracellular to periplasm
   Diclofenac [extracellular space] <-> Diclofenac [periplasm]

394. deoxycholic acid diffusion extracellular to periplasm
   deoxycholic acid [extracellular space] <-> deoxycholic acid [periplasm]

395. Deoxycytidine diffusion extracellular to periplasm
   Deoxycytidine [extracellular space] <-> Deoxycytidine [periplasm]

396. deoxycytidine transport in via proton symport reversible, periplasmatic
   Deoxycytidine [periplasm] + proton [periplasm] <-> Deoxycytidine [cytosol] + proton [cytosol]

397. Di-N-Desethylamiodarone Glucuronide Conjugate (DDEA_Glc)  diffusion extracellular to periplasm
   Di-N-Desethylamiodarone Glucuronide Conjugate (DDEA_Glc) [extracellular space] <-> Di-N-Desethylamiodarone Glucuronide Conjugate (DDEA_Glc) [periplasm]

398. Glucuronate transport in via proton symport Di-N-Desethylamiodarone Glucuronide Conjugate (DDEA_Glc), periplasmatic
   Di-N-Desethylamiodarone Glucuronide Conjugate (DDEA_Glc) [periplasm] + proton [periplasm] -> Di-N-Desethylamiodarone Glucuronide Conjugate (DDEA_Glc) [cytosol] + proton [cytosol]

399. beta-glucuronidase reaction product export Di-N-Desethylamiodarone (DDEA), periplasmatic
   Di-N-Desethylamiodarone (DDEA) [cytosol] -> Di-N-Desethylamiodarone (DDEA) [periplasm]

400. Di-N-Desethylamiodarone (DDEA)  diffusion extracellular to periplasm
   Di-N-Desethylamiodarone (DDEA) [extracellular space] <-> Di-N-Desethylamiodarone (DDEA) [periplasm]

401. Desmethylastemozole Glucuronide diffusion extracellular to periplasm
   Desmethylastemozole Glucuronide [extracellular space] <-> Desmethylastemozole Glucuronide [periplasm]

402. Glucuronate transport in via proton symport Desmethylastemozole Glucuronide, periplasmatic
   Desmethylastemozole Glucuronide [periplasm] + proton [periplasm] -> Desmethylastemozole Glucuronide [cytosol] + proton [cytosol]

403. beta-glucuronidase reaction product export Desmethylastemizole, periplasmatic
   Desmethylastemizole [cytosol] -> Desmethylastemizole [periplasm]

404. Desmethylastemizole diffusion extracellular to periplasm
   Desmethylastemizole [extracellular space] <-> Desmethylastemizole [periplasm]

405. Gemcitabine diffusion extracellular to periplasm
   Gemcitabine [extracellular space] <-> Gemcitabine [periplasm]

406. Cytidine Deaminase (Gemcitabine), periplasmatic
   Gemcitabine + Water + proton -> 2,2-Difluorodeoxyuridine + Ammonium  (periplasm)

407. 2,2-Difluorodeoxyuridine diffusion extracellular to periplasm
   2,2-Difluorodeoxyuridine [extracellular space] <-> 2,2-Difluorodeoxyuridine [periplasm]

408. glycochenodeoxycholate diffusion extracellular to periplasm
   glycochenodeoxycholate [extracellular space] <-> glycochenodeoxycholate [periplasm]

409. Deoxyguanosine diffusion extracellular to periplasm
   Deoxyguanosine [extracellular space] <-> Deoxyguanosine [periplasm]

410. deoxyguanosine transport in via proton symport, periplasmatic
   Deoxyguanosine [periplasm] + proton [periplasm] -> Deoxyguanosine [cytosol] + proton [cytosol]

411. 2,3-dihydroxicinnamic acid diffusion extracellular to periplasm
   2,3-dihydroxicinnamic acid [extracellular space] <-> 2,3-dihydroxicinnamic acid [periplasm]

412. 2,3-dihydroxicinnamic acid transport in via proton symport reversible, periplasmatic
   2,3-dihydroxicinnamic acid [periplasm] + proton [periplasm] <-> 2,3-dihydroxicinnamic acid [cytosol] + proton [cytosol]

413. 3-(2,3-Dihydroxyphenyl)propanoate diffusion extracellular to periplasm
   3-(2,3-Dihydroxyphenyl)propanoate [extracellular space] <-> 3-(2,3-Dihydroxyphenyl)propanoate [periplasm]

414. 3-(2,3-Dihydroxyphenyl)propanoate transport in via proton symport reversible, periplasmatic
   3-(2,3-Dihydroxyphenyl)propanoate [periplasm] + proton [periplasm] <-> 3-(2,3-Dihydroxyphenyl)propanoate [cytosol] + proton [cytosol]

415. Digoxin 16-Glucuronide diffusion extracellular to periplasm
   Digoxin 16-Glucuronide [extracellular space] <-> Digoxin 16-Glucuronide [periplasm]

416. Glucuronate transport in via proton symport Digoxin 16-Glucuronide, periplasmatic
   Digoxin 16-Glucuronide [periplasm] + proton [periplasm] -> Digoxin 16-Glucuronide [cytosol] + proton [cytosol]

417. beta-glucuronidase reaction product export Digoxin, periplasmatic
   Digoxin [cytosol] -> Digoxin [periplasm]

418. Digoxin diffusion extracellular to periplasm
   Digoxin [extracellular space] <-> Digoxin [periplasm]

419. Deoxyinosine diffusion extracellular to periplasm
   Deoxyinosine [extracellular space] <-> Deoxyinosine [periplasm]

420. deoxyinosine transport in via proton symport, periplasmatic
   Deoxyinosine [periplasm] + proton [periplasm] -> Deoxyinosine [cytosol] + proton [cytosol]

421. Deleobuvir Glucuronide diffusion extracellular to periplasm
   Deleobuvir Glucuronide [extracellular space] <-> Deleobuvir Glucuronide [periplasm]

422. Glucuronate transport in via proton symport Deleobuvir Glucuronide, periplasmatic
   Deleobuvir Glucuronide [periplasm] + proton [periplasm] -> Deleobuvir Glucuronide [cytosol] + proton [cytosol]

423. beta-glucuronidase reaction product export Deleobuvir, periplasmatic
   Deleobuvir [cytosol] -> Deleobuvir [periplasm]

424. Deleobuvir diffusion extracellular to periplasm
   Deleobuvir [extracellular space] <-> Deleobuvir [periplasm]

425. Dimethylamine diffusion extracellular to periplasm
   Dimethylamine [extracellular space] <-> Dimethylamine [periplasm]

426. Dimethylamine transport via proton symport, reversible, periplasmatic
   Dimethylamine [periplasm] + proton [periplasm] <-> Dimethylamine [cytosol] + proton [cytosol]

427. Dimethyl sulfoxide diffusion extracellular to periplasm
   Dimethyl sulfoxide [extracellular space] <-> Dimethyl sulfoxide [periplasm]

428. Dimethyl sulfide diffusion extracellular to periplasm
   Dimethyl sulfide [extracellular space] <-> Dimethyl sulfide [periplasm]

429. beta-glucuronidase reaction product export 5-O-Desmethyl Donepezil, periplasmatic
   5-O-Desmethyl Donepezil [cytosol] -> 5-O-Desmethyl Donepezil [periplasm]

430. 5-O-Desmethyl Donepezil diffusion extracellular to periplasm
   5-O-Desmethyl Donepezil [extracellular space] <-> 5-O-Desmethyl Donepezil [periplasm]

431. beta-glucuronidase reaction product export 6-O-Desmethyldonepezil, periplasmatic
   6-O-Desmethyldonepezil [cytosol] -> 6-O-Desmethyldonepezil [periplasm]

432. 6-O-Desmethyldonepezil diffusion extracellular to periplasm
   6-O-Desmethyldonepezil [extracellular space] <-> 6-O-Desmethyldonepezil [periplasm]

433. Donepezil Metabolite M11 diffusion extracellular to periplasm
   Donepezil Metabolite M11 [extracellular space] <-> Donepezil Metabolite M11 [periplasm]

434. Glucuronate transport in via proton symport Donepezil Metabolite M11, periplasmatic
   Donepezil Metabolite M11 [periplasm] + proton [periplasm] -> Donepezil Metabolite M11 [cytosol] + proton [cytosol]

435. Donepezil Metabolite M12 diffusion extracellular to periplasm
   Donepezil Metabolite M12 [extracellular space] <-> Donepezil Metabolite M12 [periplasm]

436. Glucuronate transport in via proton symport Donepezil Metabolite M12, periplasmatic
   Donepezil Metabolite M12 [periplasm] + proton [periplasm] -> Donepezil Metabolite M12 [cytosol] + proton [cytosol]

437. Donepezil Metabolite M13 diffusion extracellular to periplasm
   Donepezil Metabolite M13 [extracellular space] <-> Donepezil Metabolite M13 [periplasm]

438. Glucuronate transport in via proton symport Donepezil Metabolite M13, periplasmatic
   Donepezil Metabolite M13 [periplasm] + proton [periplasm] -> Donepezil Metabolite M13 [cytosol] + proton [cytosol]

439. Donepezil Metabolite M14 diffusion extracellular to periplasm
   Donepezil Metabolite M14 [extracellular space] <-> Donepezil Metabolite M14 [periplasm]

440. Glucuronate transport in via proton symport Donepezil Metabolite M14, periplasmatic
   Donepezil Metabolite M14 [periplasm] + proton [periplasm] -> Donepezil Metabolite M14 [cytosol] + proton [cytosol]

441. beta-glucuronidase reaction product export Donepezil Metabolite M9, periplasmatic
   Donepezil Metabolite M9 [cytosol] -> Donepezil Metabolite M9 [periplasm]

442. Donepezil Metabolite M9 diffusion extracellular to periplasm
   Donepezil Metabolite M9 [extracellular space] <-> Donepezil Metabolite M9 [periplasm]

443. Etravarine Dihydroxylated Glucuronide diffusion extracellular to periplasm
   Etravarine Dihydroxylated Glucuronide [extracellular space] <-> Etravarine Dihydroxylated Glucuronide [periplasm]

444. Glucuronate transport in via proton symport Etravarine Dihydroxylated Glucuronide, periplasmatic
   Etravarine Dihydroxylated Glucuronide [periplasm] + proton [periplasm] -> Etravarine Dihydroxylated Glucuronide [cytosol] + proton [cytosol]

445. beta-glucuronidase reaction product export Etravarine Dihydroxylated (M4  M5  M6), periplasmatic
   Etravarine Dihydroxylated (M4, M5, M6) [cytosol] -> Etravarine Dihydroxylated (M4, M5, M6) [periplasm]

446. Etravarine Dihydroxylated (M4, M5, M6) diffusion extracellular to periplasm
   Etravarine Dihydroxylated (M4, M5, M6) [extracellular space] <-> Etravarine Dihydroxylated (M4, M5, M6) [periplasm]

447. Dihydroxyvoriconazole Glucuronide diffusion extracellular to periplasm
   Dihydroxyvoriconazole Glucuronide [extracellular space] <-> Dihydroxyvoriconazole Glucuronide [periplasm]

448. Glucuronate transport in via proton symport Dihydroxyvoriconazole Glucuronide, periplasmatic
   Dihydroxyvoriconazole Glucuronide [periplasm] + proton [periplasm] -> Dihydroxyvoriconazole Glucuronide [cytosol] + proton [cytosol]

449. beta-glucuronidase reaction product export Dihydroxyvoriconazole, periplasmatic
   Dihydroxyvoriconazole [cytosol] -> Dihydroxyvoriconazole [periplasm]

450. Dihydroxyvoriconazole diffusion extracellular to periplasm
   Dihydroxyvoriconazole [extracellular space] <-> Dihydroxyvoriconazole [periplasm]

451. 2-deoxy-D-ribose diffusion extracellular to periplasm
   2-deoxy-D-ribose [extracellular space] <-> 2-deoxy-D-ribose [periplasm]

452. Deoxyribose transport via ABC system, periplasmatic
   ATP [cytosol] + 2-deoxy-D-ribose [periplasm] + Water [cytosol] -> ADP [cytosol] + 2-deoxy-D-ribose [cytosol] + proton [cytosol] + hydrogenphosphate [cytosol]

453. Deoxyuridine diffusion extracellular to periplasm
   Deoxyuridine [extracellular space] <-> Deoxyuridine [periplasm]

454. deoxyuridine transport in via proton symport, periplasmatic
   Deoxyuridine [periplasm] + proton [periplasm] -> Deoxyuridine [cytosol] + proton [cytosol]

455. Dextrorphan O-Glucuronide diffusion extracellular to periplasm
   Dextrorphan O-Glucuronide [extracellular space] <-> Dextrorphan O-Glucuronide [periplasm]

456. Glucuronate transport in via proton symport Dextrorphan O-Glucuronide, periplasmatic
   Dextrorphan O-Glucuronide [periplasm] + proton [periplasm] -> Dextrorphan O-Glucuronide [cytosol] + proton [cytosol]

457. beta-glucuronidase reaction product export Dextrorphan, periplasmatic
   Dextrorphan [cytosol] -> Dextrorphan [periplasm]

458. Dextrorphan diffusion extracellular to periplasm
   Dextrorphan [extracellular space] <-> Dextrorphan [periplasm]

459. Efavirenz Glucuronide diffusion extracellular to periplasm
   Efavirenz Glucuronide [extracellular space] <-> Efavirenz Glucuronide [periplasm]

460. Glucuronate transport in via proton symport Efavirenz Glucuronide, periplasmatic
   Efavirenz Glucuronide [periplasm] + proton [periplasm] -> Efavirenz Glucuronide [cytosol] + proton [cytosol]

461. beta-glucuronidase reaction product export Efavirenz, periplasmatic
   Efavirenz [cytosol] -> Efavirenz [periplasm]

462. Efavirenz diffusion extracellular to periplasm
   Efavirenz [extracellular space] <-> Efavirenz [periplasm]

463. Eltrombopag Glucuronide (M2) diffusion extracellular to periplasm
   Eltrombopag Glucuronide (M2) [extracellular space] <-> Eltrombopag Glucuronide (M2) [periplasm]

464. Glucuronate transport in via proton symport Eltrombopag Glucuronide (M2), periplasmatic
   Eltrombopag Glucuronide (M2) [periplasm] + proton [periplasm] -> Eltrombopag Glucuronide (M2) [cytosol] + proton [cytosol]

465. Eltrombopag M3 (Glucuronide Conjugate) diffusion extracellular to periplasm
   Eltrombopag M3 (Glucuronide Conjugate) [extracellular space] <-> Eltrombopag M3 (Glucuronide Conjugate) [periplasm]

466. Glucuronate transport in via proton symport Eltrombopag M3 (Glucuronide Conjugate), periplasmatic
   Eltrombopag M3 (Glucuronide Conjugate) [periplasm] + proton [periplasm] -> Eltrombopag M3 (Glucuronide Conjugate) [cytosol] + proton [cytosol]

467. Eltrombopag M4 (Glucuronide Conjugate) diffusion extracellular to periplasm
   Eltrombopag M4 (Glucuronide Conjugate) [extracellular space] <-> Eltrombopag M4 (Glucuronide Conjugate) [periplasm]

468. Glucuronate transport in via proton symport Eltrombopag M4 (Glucuronide Conjugate), periplasmatic
   Eltrombopag M4 (Glucuronide Conjugate) [periplasm] + proton [periplasm] -> Eltrombopag M4 (Glucuronide Conjugate) [cytosol] + proton [cytosol]

469. beta-glucuronidase reaction product export Eltrombopag, periplasmatic
   Eltrombopag [cytosol] -> Eltrombopag [periplasm]

470. Eltrombopag diffusion extracellular to periplasm
   Eltrombopag [extracellular space] <-> Eltrombopag [periplasm]

471. 17beta-estradiol 3-glucosiduronic acid diffusion extracellular to periplasm
   17beta-estradiol 3-glucosiduronic acid [extracellular space] <-> 17beta-estradiol 3-glucosiduronic acid [periplasm]

472. Glucuronate transport in via proton symport estradiol-17-glucuronide, periplasmatic
   17beta-estradiol 3-glucosiduronic acid [periplasm] + proton [periplasm] -> 17beta-estradiol 3-glucosiduronic acid [cytosol] + proton [cytosol]

473. beta-glucuronidase reaction product export estradiol, periplasmatic
   Estradiol c [cytosol] -> Estradiol c [periplasm]

474. estradiol diffusion extracellular to periplasm
   Estradiol c [extracellular space] <-> Estradiol c [periplasm]

475. 16-Glucuronide-estriol diffusion extracellular to periplasm
   16-Glucuronide-estriol [extracellular space] <-> 16-Glucuronide-estriol [periplasm]

476. Glucuronate transport in via proton symport estriol-16-glucuronide, periplasmatic
   16-Glucuronide-estriol [periplasm] + proton [periplasm] -> 16-Glucuronide-estriol [cytosol] + proton [cytosol]

477. beta-glucuronidase reaction product export estriol, periplasmatic
   Estriol c [cytosol] -> Estriol c [periplasm]

478. estriol diffusion extracellular to periplasm
   Estriol c [extracellular space] <-> Estriol c [periplasm]

479. estrone 3-glucosiduronic acid diffusion extracellular to periplasm
   estrone 3-glucosiduronic acid [extracellular space] <-> estrone 3-glucosiduronic acid [periplasm]

480. Glucuronate transport in via proton symport Estrone-3-glucuronide, periplasmatic
   estrone 3-glucosiduronic acid [periplasm] + proton [periplasm] -> estrone 3-glucosiduronic acid [cytosol] + proton [cytosol]

481. estrone diffusion extracellular to periplasm
   Estrone cytosol [extracellular space] <-> Estrone cytosol [periplasm]

482. beta-glucuronidase reaction product export estrone, periplasmatic
   Estrone cytosol [cytosol] -> Estrone cytosol [periplasm]

483. etha[c] diffusion extracellular to periplasm
   Ethanolamine [extracellular space] <-> Ethanolamine [periplasm]

484. Ethanolamine transport in via proton symport, periplasmatic
   Ethanolamine [periplasm] + proton [periplasm] -> Ethanolamine [cytosol] + proton [cytosol]

485. ethanesulfonate diffusion extracellular to periplasm
   ethanesulfonate [extracellular space] <-> ethanesulfonate [periplasm]

486. ethanesulfonate transport via ABC system, periplasmatic
   ATP [cytosol] + ethanesulfonate [periplasm] + Water [cytosol] -> ADP [cytosol] + ethanesulfonate [cytosol] + proton [cytosol] + hydrogenphosphate [cytosol]

487. ethanol diffusion extracellular to periplasm
   Ethanol [extracellular space] <-> Ethanol [periplasm]

488. ethanol reversible transport via proton symport, periplasmatic
   Ethanol [periplasm] + proton [periplasm] <-> Ethanol [cytosol] + proton [cytosol]

489. Ezetimibe Glucuronide diffusion extracellular to periplasm
   Ezetimibe Glucuronide [extracellular space] <-> Ezetimibe Glucuronide [periplasm]

490. Glucuronate transport in via proton symport Ezetimibe Glucuronide, periplasmatic
   Ezetimibe Glucuronide [periplasm] + proton [periplasm] -> Ezetimibe Glucuronide [cytosol] + proton [cytosol]

491. beta-glucuronidase reaction product export Ezetimibe, periplasmatic
   Ezetimibe [cytosol] -> Ezetimibe [periplasm]

492. Ezetimibe diffusion extracellular to periplasm
   Ezetimibe [extracellular space] <-> Ezetimibe [periplasm]

493. formaldehyde diffusion extracellular to periplasm
   formaldehyde [extracellular space] <-> formaldehyde [periplasm]

494. Free Diffusion, periplasmatic
   formaldehyde [periplasm] <-> formaldehyde [cytosol]

495. 5-Fluorocytosine diffusion extracellular to periplasm
   5-Fluorocytosine [extracellular space] <-> 5-Fluorocytosine [periplasm]

496. 5-fluorocytosine transport via Faciliated Diffusion, periplasmatic
   5-Fluorocytosine [periplasm] <-> 5-Fluorocytosine [cytosol]

497. Fe2+ diffusion extracellular to periplasm
   Fe2+ [extracellular space] <-> Fe2+ [periplasm]

498. iron (II) transport via ABC system, periplasmatic
   ATP [cytosol] + Fe2+ [periplasm] + Water [cytosol] -> ADP [cytosol] + Fe2+ [cytosol] + proton [cytosol] + hydrogenphosphate [cytosol]

499. Fe3+ diffusion extracellular to periplasm
   Fe3+ [extracellular space] <-> Fe3+ [periplasm]

500. iron (III) transport via ABC system, periplasmatic, EC 3.6.3.30
   ATP [cytosol] + Fe3+ [periplasm] + Water [cytosol] -> ADP [cytosol] + Fe3+ [cytosol] + proton [cytosol] + hydrogenphosphate [cytosol]

501. iron III transport, periplasmatic
   Fe3+ [periplasm] -> Fe3+ [cytosol]

502. Ferrichrome diffusion extracellular to periplasm
   Ferrichrome [extracellular space] <-> Ferrichrome [periplasm]

503. Ferrichrome transport via ABC module, periplasmatic, EC 3.6.3.34
   ATP [cytosol] + Ferrichrome [periplasm] + Water [cytosol] -> ADP [cytosol] + Ferrichrome [cytosol] + proton [cytosol] + hydrogenphosphate [cytosol]

504. Folate secretion, periplasmatic
   Folate [cytosol] -> Folate [periplasm]

505. Folate diffusion extracellular to periplasm
   Folate [extracellular space] <-> Folate [periplasm]

506. Formate diffusion extracellular to periplasm
   Formate [extracellular space] <-> Formate [periplasm]

507. formate transport in via proton symport, periplasmatic
   Formate [periplasm] + proton [periplasm] <-> Formate [cytosol] + proton [cytosol]

508. D-Fructuronate diffusion extracellular to periplasm
   D-Fructuronate [extracellular space] <-> D-Fructuronate [periplasm]

509. D-fructuronate transport via proton symport, reversible, periplasmatic
   D-Fructuronate [periplasm] + proton [periplasm] <-> D-Fructuronate [cytosol] + proton [cytosol]

510. D-Fructose diffusion extracellular to periplasm
   D-Fructose [extracellular space] <-> D-Fructose [periplasm]

511. D-fructose transport via PEP:Pyr PTS, periplasmatic
   D-Fructose [periplasm] + Phosphoenolpyruvate [cytosol] -> D-Fructose 1-phosphate [cytosol] + Pyruvate [cytosol]

512. L-Fucose 1-phosphate diffusion extracellular to periplasm
   L-Fucose 1-phosphate [extracellular space] <-> L-Fucose 1-phosphate [periplasm]

513. Fucose 1-phosphate transport via phosphate antiport, periplasmatic
   L-Fucose 1-phosphate [periplasm] + 2 hydrogenphosphate [cytosol] <-> L-Fucose 1-phosphate [cytosol] + 2 hydrogenphosphate [periplasm]

514. Fumarate diffusion extracellular to periplasm
   Fumarate [extracellular space] <-> Fumarate [periplasm]

515. Fumarate transport via proton symport (2 H), periplasmatic
   Fumarate [periplasm] + 2 proton [periplasm] -> Fumarate [cytosol] + 2 proton [cytosol]

516. Fumarate transport via diffusion, periplasmatic
   Fumarate [cytosol] <-> Fumarate [periplasm]

517. fumarate irreversible transport via symport, periplasmatic
   Fumarate [periplasm] + proton [periplasm] -> Fumarate [cytosol] + proton [cytosol]

518. fluvstatin-glucuronide diffusion extracellular to periplasm
   fluvstatin-glucuronide [extracellular space] <-> fluvstatin-glucuronide [periplasm]

519. Glucuronate transport in via proton symport fluvstatin-glucuronide, periplasmatic
   fluvstatin-glucuronide [periplasm] + proton [periplasm] -> fluvstatin-glucuronide [cytosol] + proton [cytosol]

520. des-isopropyl-dihydro-fluvastatin-tetranor-glucuronide diffusion extracellular to periplasm
   des-isopropyl-dihydro-fluvastatin-tetranor-glucuronide [extracellular space] <-> des-isopropyl-dihydro-fluvastatin-tetranor-glucuronide [periplasm]

521. Glucuronate transport in via proton symport des-isopropyl-dihydro-fluvastatin-tetranor-glucuronide, periplasmatic
   des-isopropyl-dihydro-fluvastatin-tetranor-glucuronide [periplasm] + proton [periplasm] -> des-isopropyl-dihydro-fluvastatin-tetranor-glucuronide [cytosol] + proton [cytosol]

522. beta-glucuronidase reaction product export des-isopropyl-dihydro-fluvastatin-tetranor, periplasmatic
   des-isopropyl-dihydro-fluvastatin-tetranor [cytosol] -> des-isopropyl-dihydro-fluvastatin-tetranor [periplasm]

523. des-isopropyl-dihydro-fluvastatin-tetranor diffusion extracellular to periplasm
   des-isopropyl-dihydro-fluvastatin-tetranor [extracellular space] <-> des-isopropyl-dihydro-fluvastatin-tetranor [periplasm]

524. beta-glucuronidase reaction product export fluvastatin, periplasmatic
   fluvastatin [cytosol] -> fluvastatin [periplasm]

525. fluvastatin diffusion extracellular to periplasm
   fluvastatin [extracellular space] <-> fluvastatin [periplasm]

526. D-Glucose 6-phosphate diffusion extracellular to periplasm
   D-Glucose 6-phosphate [extracellular space] <-> D-Glucose 6-phosphate [periplasm]

527. Glucose-6-phosphate transport via phosphate antiport, periplasmatic
   D-Glucose 6-phosphate [periplasm] + 2 hydrogenphosphate [cytosol] -> D-Glucose 6-phosphate [cytosol] + 2 hydrogenphosphate [periplasm]

528. D-Galactonate diffusion extracellular to periplasm
   D-Galactonate [extracellular space] <-> D-Galactonate [periplasm]

529. D-galactonate transport via proton symport, reversible, periplasmatic
   D-Galactonate [periplasm] + proton [periplasm] <-> D-Galactonate [cytosol] + proton [cytosol]

530. D-Galactarate diffusion extracellular to periplasm
   D-Galactarate [extracellular space] <-> D-Galactarate [periplasm]

531. galactarate transport in via proton symport, periplasmatic
   D-Galactarate [periplasm] + proton [periplasm] <-> D-Galactarate [cytosol] + proton [cytosol]

532. galactitol diffusion extracellular to periplasm
   galactitol [extracellular space] <-> galactitol [periplasm]

533. Galactitol transport via PEP:Pyr PTS, periplasmatic
   galactitol [periplasm] + Phosphoenolpyruvate [cytosol] -> Galactitol 1-phosphate [cytosol] + Pyruvate [cytosol]

534. galacturonate transport in via proton symport, periplasmatic
   D-Galacturonate [cytosol] + proton [cytosol] <-> D-Galacturonate [periplasm] + proton [periplasm]

535. D-Galacturonate diffusion extracellular to periplasm
   D-Galacturonate [extracellular space] <-> D-Galacturonate [periplasm]

536. D-Galactose diffusion extracellular to periplasm
   D-Galactose [extracellular space] <-> D-Galactose [periplasm]

537. D-galactose transport via ABC system, periplasmatic, EC 3.6.3.17
   ATP [cytosol] + D-Galactose [periplasm] + Water [cytosol] -> ADP [cytosol] + D-Galactose [cytosol] + proton [cytosol] + hydrogenphosphate [cytosol]

538. Galactose Transport (Uniport), periplasmatic
   D-Galactose [periplasm] <-> D-Galactose [cytosol]

539. D-Galactose Transport via Proton Symport, periplasmatic
   D-Galactose [periplasm] + 2 proton [periplasm] -> D-Galactose [cytosol] + 2 proton [cytosol]

540. D-Glucosamine diffusion extracellular to periplasm
   D-Glucosamine [extracellular space] <-> D-Glucosamine [periplasm]

541. D-glucosamine transport via PEP:Pyr PTS, periplasmatic
   D-Glucosamine [periplasm] + Phosphoenolpyruvate [cytosol] -> D-Glucosamine 6-phosphate [cytosol] + Pyruvate [cytosol]

542. gamma-butyrobetaine transport, periplasmatic
   gamma-butyrobetaine [cytosol] -> gamma-butyrobetaine [periplasm]

543. Glycocholate diffusion extracellular to periplasm
   glycocholate [extracellular space] <-> glycocholate [periplasm]

544. glucuronide-conjugate of 3-methoxy-acetaminophen diffusion extracellular to periplasm
   glucuronide-conjugate of 3-methoxy-acetaminophen [extracellular space] <-> glucuronide-conjugate of 3-methoxy-acetaminophen [periplasm]

545. Glucuronate transport in via proton symport glucuronide-conjugate of 3-methoxy-acetaminophen, periplasmatic
   glucuronide-conjugate of 3-methoxy-acetaminophen [periplasm] + proton [periplasm] -> glucuronide-conjugate of 3-methoxy-acetaminophen [cytosol] + proton [cytosol]

546. D-gluconate diffusion extracellular to periplasm
   D-gluconate [extracellular space] <-> D-gluconate [periplasm]

547. D-gluconate transport via proton symport, reversible, periplasmatic
   D-gluconate [periplasm] + proton [periplasm] <-> D-gluconate [cytosol] + proton [cytosol]

548. D-glucarate(2-) diffusion extracellular to periplasm
   D-glucarate(2-) [extracellular space] <-> D-glucarate(2-) [periplasm]

549. glucarate transport in via proton symport, periplasmatic
   D-glucarate(2-) [periplasm] + proton [periplasm] <-> D-glucarate(2-) [cytosol] + proton [cytosol]

550. D-glucuronate diffusion extracellular to periplasm
   D-glucuronate [extracellular space] <-> D-glucuronate [periplasm]

551. glucuronate transport in via proton symport, periplasmatic
   D-glucuronate [periplasm] + proton [periplasm] <-> D-glucuronate [cytosol] + proton [cytosol]

552. D-glucose diffusion extracellular to periplasm
   D-glucose [extracellular space] <-> D-glucose [periplasm]

553. D-glucose transport via ABC system, periplasmatic, EC 3.6.3.17
   ATP [cytosol] + D-glucose [periplasm] + Water [cytosol] -> ADP [cytosol] + D-glucose [cytosol] + proton [cytosol] + hydrogenphosphate [cytosol]

554. D-glucose transport via PEP:Pyr PTS, periplasmatic
   D-glucose [periplasm] + Phosphoenolpyruvate [cytosol] -> D-Glucose 6-phosphate [cytosol] + Pyruvate [cytosol]

555. D-glucose transport in via proton symport, periplasmatic
   D-glucose [periplasm] + proton [periplasm] -> D-glucose [cytosol] + proton [cytosol]

556. L-glutamine diffusion extracellular to periplasm
   L-glutamine [extracellular space] <-> L-glutamine [periplasm]

557. L-glutamine transport via ABC system, periplasmatic, EC 3.6.3.21
   ATP [cytosol] + L-glutamine [periplasm] + Water [cytosol] -> ADP [cytosol] + L-glutamine [cytosol] + proton [cytosol] + hydrogenphosphate [cytosol]

558. L-glutamine reversible transport via proton symport, periplasmatic
   L-glutamine [periplasm] + proton [periplasm] <-> L-glutamine [cytosol] + proton [cytosol]

559. Galantamine Glucuronide diffusion extracellular to periplasm
   Galantamine Glucuronide [extracellular space] <-> Galantamine Glucuronide [periplasm]

560. Glucuronate transport in via proton symport Galantamine Glucuronide, periplasmatic
   Galantamine Glucuronide [periplasm] + proton [periplasm] -> Galantamine Glucuronide [cytosol] + proton [cytosol]

561. beta-glucuronidase reaction product export Galantamine, periplasmatic
   Galantamine [cytosol] -> Galantamine [periplasm]

562. Galantamine diffusion extracellular to periplasm
   Galantamine [extracellular space] <-> Galantamine [periplasm]

563. L-glutamate diffusion extracellular to periplasm
   L-glutamate [extracellular space] <-> L-glutamate [periplasm]

564. L-glutamate transport via ABC system, periplasmatic, EC 3.6.3.21
   ATP [cytosol] + L-glutamate [periplasm] + Water [cytosol] -> ADP [cytosol] + L-glutamate [cytosol] + proton [cytosol] + hydrogenphosphate [cytosol]

565. L-glutamate transport in via proton symport, periplasmatic
   L-glutamate [periplasm] + proton [periplasm] -> L-glutamate [cytosol] + proton [cytosol]

566. Major Facilitator (Mfs) Tcdb:2.A.18.6.3, periplasmatic
   L-glutamate [periplasm] + Sodium [periplasm] -> L-glutamate [cytosol] + Sodium [cytosol]

567. Glycyl-L-asparagine diffusion extracellular to periplasm
   Glycyl-L-asparagine [extracellular space] <-> Glycyl-L-asparagine [periplasm]

568. Glycyl-L-asparagine transport via ABC system, periplasmatic
   ATP [cytosol] + Glycyl-L-asparagine [periplasm] + Water [cytosol] -> ADP [cytosol] + Glycyl-L-asparagine [cytosol] + proton [cytosol] + hydrogenphosphate [cytosol]

569. Glycyl-L-aspartate diffusion extracellular to periplasm
   Glycyl-L-aspartate [extracellular space] <-> Glycyl-L-aspartate [periplasm]

570. Glycyl-L-aspartate transport via ABC system, periplasmatic
   ATP [cytosol] + Glycyl-L-aspartate [periplasm] + Water [cytosol] -> ADP [cytosol] + Glycyl-L-aspartate [cytosol] + proton [cytosol] + hydrogenphosphate [cytosol]

571. glycine betaine diffusion extracellular to periplasm
   glycine betaine [extracellular space] <-> glycine betaine [periplasm]

572. Glycine betaine transport via ABC system, periplasmatic
   ATP [cytosol] + glycine betaine [periplasm] + Water [cytosol] -> ADP [cytosol] + glycine betaine [cytosol] + proton [cytosol] + hydrogenphosphate [cytosol]

573. Glycine betaine transport via proton symport, reversible, periplasmatic
   glycine betaine [periplasm] + proton [periplasm] <-> glycine betaine [cytosol] + proton [cytosol]

574. Glycerol 3-phosphate diffusion extracellular to periplasm
   Glycerol 3-phosphate [extracellular space] <-> Glycerol 3-phosphate [periplasm]

575. sn-Glycerol 3-phosphate transport via ABC system, periplasmatic, EC 3.6.3.20
   ATP [cytosol] + Glycerol 3-phosphate [periplasm] + Water [cytosol] -> ADP [cytosol] + Glycerol 3-phosphate [cytosol] + proton [cytosol] + hydrogenphosphate [cytosol]

Subsystem: Transport, periplasmatic